One subsystem of GCF_964063385.1_Latilactobacillus_curvatus_J116_protein_gapfilled_noO2_appliedMedium (Shinzen31/content), a genome-scale metabolic model of an organism or community that the file does not name: 3 reactions and 3 genes.
The model file names no subsystems; reactions are grouped by the subsystem or pathway that their identifiers have in BiGG, VMH, KEGG or MetaCyc, so a group may be only a fragment of its pathway.

1. ATP:D-glucose 6-phosphotransferase, EC 2.7.1.1, 2.7.1.2
   ATP + D-Glucose -> D-glucose-6-phosphate + ADP + H+  (cytosol)
   Genes: WP_054644041.1

2. dTDPglucose 4,6-hydro-lyase, EC 4.2.1.46
   dTDPglucose -> dTDP-4-oxo-6-deoxy-D-glucose + H2O  (cytosol)
   Genes: WP_367369951.1

3. 1D-myo-Inositol 3-phosphate phosphohydrolase, EC 3.1.3.25
   Inositol 3-phosphate + H2O -> Phosphate + L-Inositol  (cytosol)
   Genes: WP_076786850.1

Subsystem: Streptomycin biosynthesis